Lactobacillus plantarum strain NAB1 (Tjmoutinho/Lactobacillus), a genome-scale metabolic model of Lactiplantibacillus plantarum: subsystems with one or two reactions
The model file names no subsystems; reactions are grouped by the subsystem or pathway that their identifiers have in BiGG, VMH, KEGG or MetaCyc, so a group may be only a fragment of its pathway.

1. Isochorismate pyruvate-hydrolase, EC 3.3.2.1
   H2O + Isochorismate → Pyruvate + 2,3-Dihydroxy-2,3-dihydrobenzoate  (cytosol)
   Genes: 1590_._226_._peg_._1595
Subsystem: Biosynthesis of siderophore group nonribosomal peptides

1. trans-2-Methyl-5-isopropylhexa-2,5-dienal dehydrogenase, EC 1.2.1.-
   H2O + NAD + trans-2-Methyl-5-isopropylhexa-2,5-dienal ⇌ NADH + 2 H+ + trans-2-Methyl-5-isopropylhexa-2,5-dienoic acid  (cytosol)
   Genes: 1590_._226_._peg_._189
2. cis-2-Methyl-5-isopropylhexa-2,5-dienal dehydrogenase, EC 1.2.1.-
   H2O + NAD + cis-2-Methyl-5-isopropylhexa-2,5-dienal ⇌ NADH + 2 H+ + cis-2-Methyl-5-isopropylhexa-2,5-dienoic acid  (cytosol)
   Genes: 1590_._226_._peg_._189
Subsystem: Limonene and pinene degradation

1. S-ribosylhomocysteine lyase, EC 4.4.1.21
   S-Ribosylhomocysteine → Homocysteine + 4-5-dihydroxy-2-3-pentanedione  (cytosol)
   Genes: 1590_._226_._peg_._1818 or 1590_._226_._peg_._973
Subsystem: S-adenosyl-L-methionine cycle I

1. Guanosine aminohydrolase, EC 3.5.4.15
   H2O + H+ + Guanosine ⇌ NH3 + Xanthosine  (cytosol)
   Genes: 1590_._226_._peg_._176
Subsystem: superpathway of purines degradation in plants

1. Spermidine:putrescine 4-aminobutyltransferase (propane-1,3-diamine-forming), EC 2.5.1.44, 2.5.1.45
   Putrescine + Spermidine ⇌ 1,3-Propanediamine + Homospermidine  (cytosol)
   Genes: 1590_._226_._peg_._243
Subsystem: homospermidine biosynthesis

1. diphosphate phosphohydrolase, EC 3.6.1.1
   H2O + PPi → 2 Phosphate + H+  (cytosol)
   Genes: 1590_._226_._peg_._800
Subsystem: (aminomethyl)phosphonate degradation

1. Putrescine:putrescine 4-aminobutyltransferase (ammonia-forming), EC 2.5.1.44
   2 Putrescine ⇌ NH3 + Homospermidine  (cytosol)
   Genes: 1590_._226_._peg_._243
Subsystem: Tropane, piperidine and pyridine alkaloid biosynthesis

1. galactarate hydro-lyase (5-dehydro-4-deoxy-D-glucarate-forming), EC 4.2.1.42
   D-Mucic acid → H2O + 5-Dehydro-4-deoxy-D-glucarate  (cytosol)
   Genes: 1590_._226_._peg_._410 or 1590_._226_._peg_._411
2. rxn07493, EC 2.7.7.-, 2.7.7.69
   Phosphate + H+ + GDP-L-galactose ⇌ GDP + L-Galactose 1-phosphate  (cytosol)
   Genes: 1590_._226_._peg_._2039
Subsystem: Ascorbate and aldarate metabolism

1. 2-deoxy-D-gluconate 3-dehydrogenase, EC 1.1.1.125
   NAD + 2-Deoxy-D-gluconate ⇌ NADH + H+ + 3-Dehydro-2-deoxy-D-gluconate  (cytosol)
   Genes: 1590_._226_._peg_._3334
Subsystem: 2-deoxy-D-glucose 6-phosphate degradation

1. 1D-myo-Inositol 1-phosphate phosphohydrolase, EC 3.1.3.25
   H2O + Inositol 1-phosphate → Phosphate + L-Inositol  (cytosol)
   Genes: 1590_._226_._peg_._1344
2. 1D-myo-Inositol 4-phosphate phosphohydrolase, EC 3.1.3.25
   H2O + Inositol 4-phosphate → Phosphate + L-Inositol  (cytosol)
   Genes: 1590_._226_._peg_._1344
Subsystem: Inositol phosphate metabolism

1. N-(D-1-carboxyethyl)-beta-alanine:NAD+ oxidoreductase (beta-alanine-forming), EC 1.5.1.26
   H2O + NAD + beta-Alanopine ⇌ NADH + Pyruvate + H+ + beta-Alanine  (cytosol)
   Genes: 1590_._226_._peg_._2035
Subsystem: pyruvate fermentation to opines

1. L-Citrulline N5-carbamoyldihydrolase, EC 3.5.1.20
   H2O + 2 H+ + Citrulline ⇌ CO2 + NH3 + Ornithine  (cytosol)
   Genes: 1590_._226_._peg_._190 or 1590_._226_._peg_._191 or 1590_._226_._peg_._2911 or 1590_._226_._peg_._3223 or 1590_._226_._peg_._3358
Subsystem: L-proline biosynthesis II (from arginine)

1. UDP-N-acetyl-D-mannosamine:N-acetyl-beta-D-glucosaminyldiphosphoundecaprenol beta-1,4-N-acetylmannosaminyltransferase, EC 2.4.1.187
   UDP-N-acetyl-D-mannosamine + Undecaprenyl diphospho N-acetyl-glucosamine ⇌ UDP + N-Acetyl-beta-D-mannosaminyl-1,4-N-acetyl-D- glucosaminyldiphosphoundecaprenol  (cytosol)
   Genes: 1590_._226_._peg_._2016
Subsystem: poly(ribitol phosphate) wall teichoic acid biosynthesis I (B. subtilis)

1. sucrose:sucrose 1'-beta-D-fructosyltransferase, EC 2.4.1.99
   2 Sucrose ⇌ D-Glucose + 1F-beta-D-Fructosylsucrose  (cytosol)
   Genes: 1590_._226_._peg_._1159 or 1590_._226_._peg_._2015
Subsystem: fructan biosynthesis

1. glycerol transport in/out via diffusion reversible
   Glycerol [cytosol] ⇌ Glycerol [extracellular]
   Genes: 1590_._226_._peg_._2948 or 1590_._226_._peg_._2949 or 1590_._226_._peg_._3008 or 1590_._226_._peg_._3275 or 1590_._226_._peg_._426 or 1590_._226_._peg_._691
Subsystem: glycerol degradation I

1. ATP:3'-dephospho-CoA 5-triphosphoribosyltransferase, EC 2.4.2.52, 2.7.8.25
   ATP + Dephospho-CoA ⇌ Adenine + 2'-(5''-triphosphoribosyl)-3'-dephospho-CoA  (cytosol)
   Genes: 1590_._226_._peg_._1210 or 1590_._226_._peg_._1211
Subsystem: citrate lyase activation

1. rxn03762, EC 2.5.1.66
   L-Arginine + Glyceraldehyde3-phosphate ⇌ Phosphate + H+ + L-N2-(2-Carboxyethyl)arginine  (cytosol)
   Genes: 1590_._226_._peg_._1223 or 1590_._226_._peg_._482
Subsystem: Clavulanic acid biosynthesis

1. acetyl-CoA:acetoacetyl-CoA C-acetyltransferase (thioester-hydrolysing, carboxymethyl-forming), EC 2.3.3.10, 4.1.3.5
   H2O + Acetyl-CoA + Acetoacetyl-CoA → CoA + H+ + HMG-CoA  (cytosol)
   Genes: 1590_._226_._peg_._2202
Subsystem: Synthesis and degradation of ketone bodies

1. Glutathione: 15-HPETE oxidoreductase, EC 1.11.1.9
   2 GSH + 15(S)-HPETE ⇌ H2O + Oxidized glutathione + 15(S)-HETE  (cytosol)
   Genes: 1590_._226_._peg_._546
2. Glutathione: 5-HPETE oxidoreductase, EC 1.11.1.9
   2 GSH + 5(S)-HPETE ⇌ H2O + Oxidized glutathione + 5-HETE  (cytosol)
   Genes: 1590_._226_._peg_._546
Subsystem: Arachidonic acid metabolism

1. rxn07261, EC 2.7.8.1
   CMP + 2 H+ + Plasmenylethanolamine ⇌ CDPethanolamine + 1-Alkenyl-2-acylglycerol  (cytosol)
   Genes: 1590_._226_._peg_._1298
2. CDPethanolamine:1-alkyl-2-acylglycerol ethanolaminephosphotransferase, EC 2.7.8.1
   CDPethanolamine + 1-Alkyl-2-acylglycerol ⇌ CMP + 2 H+ + 1-Alkyl-2-acylglycerophosphoethanolamine  (cytosol)
   Genes: 1590_._226_._peg_._1298
Subsystem: Ether lipid metabolism

1. ATP:lipoate adenylyltransferase, EC 2.7.7.63
   ATP + Lipoate ⇌ PPi + Lipoyl-AMP  (cytosol)
   Genes: 1590_._226_._peg_._251 or 1590_._226_._peg_._329
Subsystem: Lipoic acid metabolism

1. UDP galactose:undecaprenyl-phosphate galactose phosphotransferase, EC 2.7.8.6
   UDP-galactose + Undecaprenylphosphate ⇌ UMP + alpha-D-Galactosyl-diphosphoundecaprenol  (cytosol)
   Genes: 1590_._226_._peg_._2240 or 1590_._226_._peg_._360
Subsystem: succinoglycan biosynthesis

1. rxn03921, EC 1.2.1.-
   H2O + NAD + 1-Hydroxy-2-naphthaldehyde ⇌ NADH + 2 H+ + 1-Hydroxy-2-naphthoate  (cytosol)
   Genes: 1590_._226_._peg_._189
2. 2-formylbenzoate:NAD+ oxidoreductase, EC 1.2.1.78
   H2O + NAD + o-Formylbenzoic acid ⇌ NADH + 2 H+ + Phthalate  (cytosol)
   Genes: 1590_._226_._peg_._189
Subsystem: Polycyclic aromatic hydrocarbon degradation

1. trans-3-Chloro-2-propene-1-ol:NAD+ oxidoreductase, EC 1.1.1.1
   NAD + trans-3-Chloro-2-propene-1-ol ⇌ NADH + H+ + 3-Chloroallyl aldehyde  (cytosol)
   Genes: 1590_._226_._peg_._1432 or 1590_._226_._peg_._1600 or 1590_._226_._peg_._2526 or 1590_._226_._peg_._2695 or 1590_._226_._peg_._2696 or 1590_._226_._peg_._3482
2. cis-3-Chloro-2-propene-1-ol:NAD+ oxidoreductase, EC 1.1.1.1
   NAD + cis-3-Chloro-2-propene-1-ol ⇌ NADH + H+ + cis-3-Chloroallyl aldehyde  (cytosol)
   Genes: 1590_._226_._peg_._1432 or 1590_._226_._peg_._1600 or 1590_._226_._peg_._2526 or 1590_._226_._peg_._2695 or 1590_._226_._peg_._2696 or 1590_._226_._peg_._3482
Subsystem: Chloroalkane and chloroalkene degradation

1. S-Adenosyl-L-methionine:5,7,4'-trihydroxyflavone 4'-O-methyltransferase, EC 2.1.1.75
   S-Adenosyl-L-methionine + Apigenin ⇌ S-Adenosyl-homocysteine + H+ + Acacetin  (cytosol)
   Genes: 1590_._226_._peg_._1112 or 1590_._226_._peg_._3158
Subsystem: Flavone and flavonol biosynthesis

1. Farnesyl diphosphate:Isopentenyl diphosphate farnesyl cistransferase, EC 2.5.1.-
   Isopentenyldiphosphate + Farnesyldiphosphate → PPi + H+ + trans,trans,cis-Geranylgeranyl diphosphate  (cytosol)
   Genes: 1590_._226_._peg_._2187
Subsystem: rubber biosynthesis

1. nitrite:NADP+ oxidoreductase, EC 1.7.1.2, 1.7.1.3
   H2O + NADP + Nitrite ⇌ NADPH + H+ + Nitrate  (cytosol)
   Genes: 1590_._226_._peg_._2766
Subsystem: Nitrogen metabolism

1. dimethylallyl-diphosphate:leachianone-G 2''-dimethylallyltransferase, EC 2.5.1.71
   DMAPP + Leachianone G ⇌ PPi + H+ + Sophoraflavanone G  (cytosol)
   Genes: 1590_._226_._peg_._1516
Subsystem: sophoraflavanone G biosynthesis

1. galactitol-1-phosphate:NAD+ oxidoreductase, EC 1.1.1.251
   NAD + Galactitol 1-phosphate ⇌ NADH + L-Tagatose 6-phosphate  (cytosol)
   Genes: 1590_._226_._peg_._3367
Subsystem: galactitol degradation

1. Phosphoenolpyruvate:glycerone phosphotransferase, EC 2.7.1.121
   Phosphoenolpyruvate + Glycerone ⇌ Pyruvate + Glycerone-phosphate  (cytosol)
   Genes: 1590_._226_._peg_._3007 or 1590_._226_._peg_._3007 or 1590_._226_._peg_._3006 or (1590_._226_._peg_._3004 or 1590_._226_._peg_._3005)
Subsystem: glycerol degradation V

1. primary_alcohol:NAD+ oxidoreductase, EC 1.1.1.1, 1.1.1.71
   NAD + 1-Alcohol ⇌ NADH + H+ + RCHO  (cytosol)
   Genes: 1590_._226_._peg_._1432 or 1590_._226_._peg_._1600 or 1590_._226_._peg_._2526 or 1590_._226_._peg_._2695 or 1590_._226_._peg_._2696 or 1590_._226_._peg_._3482
2. Acetyl-CoA:acetyl-CoA C-acetyltransferase, EC 2.3.1.9
   2 Acetyl-CoA → CoA + Acetoacetyl-CoA  (cytosol)
Subsystem: Fatty Acid Degradation

1. rxn11040, EC 1.1.1.343, 1.1.1.44
   NAD + 6-Phospho-D-gluconate ⇌ NADH + CO2 + D-Ribulose5-phosphate  (cytosol)
   Genes: 1590_._226_._peg_._1481 or 1590_._226_._peg_._603
Subsystem: heterolactic fermentation

1. F(1)-ATPase, EC 3.6.3.14, 7.1.2.2
   ADP [cytosol] + Phosphate [cytosol] + 4 H+ [extracellular] ⇌ H2O [cytosol] + ATP [cytosol] + 3 H+ [cytosol]
   Genes: 1590_._226_._peg_._1219 and 1590_._226_._peg_._1220 and 1590_._226_._peg_._1221 and 1590_._226_._peg_._1222
Subsystem: ATP biosynthesis

1. alanine racemase, EC 5.1.1.1
   L-Alanine ⇌ D-Alanine  (cytosol)
   Genes: 1590_._226_._peg_._493 or 1590_._226_._peg_._1466
2. D-AlanineD-Alanine ligase (ADP-forming), EC 6.3.2.4
   ATP + 2 D-Alanine → ADP + Phosphate + H+ + Ala-Ala  (cytosol)
Subsystem: D-Alanine metabolism

1. (S)-malate hydro-lyase (fumarate-forming), EC 4.2.1.2
   L-Malate ⇌ H2O + Fumarate  (cytosol)
   Genes: 1590_._226_._peg_._1265
Subsystem: Citrate cycle (TCA cycle)

1. CTP:3-deoxy-D-manno-octulosonate cytidylyltransferase, EC 2.7.7.38
   CTP + KDO → PPi + H+ + CMP-KDO  (cytosol)
   Genes: 1590_._226_._peg_._2186
Subsystem: Lipopolysaccharide biosynthesis

1. D-lactate dehydrogenase, EC 1.1.-.-, 1.1.2.4, 1.1.5.-
   D-Lactate + Ubiquinone-8 → Pyruvate + Ubiquinol-8  (cytosol)
   Genes: 1590_._226_._peg_._1727 or 1590_._226_._peg_._2193
Subsystem: superpathway of methylglyoxal degradation

1. dihydronicotinamide adenine dinucleotide-coenzyme Q reductase, EC 1.6.5.2, 1.6.5.3, 1.6.5.9
   NADH + H+ + Ubiquinone-8 → NAD + Ubiquinol-8  (cytosol)
   Genes: 1590_._226_._peg_._2508
Subsystem: aerobic respiration I (cytochrome c)

1. 2'-hydroxybiphenyl-2-sulfinate sulfohydrolase, EC 3.13.1.3
   H2O + 2'-Hydroxybiphenyl-2-sulfinate ⇌ Sulfite + 2-Biphenylol  (cytosol)
   Genes: 1590_._226_._peg_._3011 or 1590_._226_._peg_._3026 or 1590_._226_._peg_._3029
Subsystem: dibenzothiophene desulfurization

1. 3-Ketolactose galactohydrolase, EC 3.2.1.23
   H2O + 3-Ketolactose ⇌ beta-D-Glucose + 3-Keto-beta-D-galactose  (cytosol)
   Genes: 1590_._226_._peg_._3302
Subsystem: lactose degradation II

1. violaxanthin-neoxanthin isomerase (epoxide-opening), EC 5.3.99.9
   Violaxanthin ⇌ Neoxanthin  (cytosol)
   Genes: 1590_._226_._peg_._1985 or 1590_._226_._peg_._3154
2. violaxanthin-neoxanthin isomerase (epoxide-opening), EC 5.3.99.9
   9'-cis-Neoxanthin ⇌ 9-cis-Violaxanthin  (cytosol)
   Genes: 1590_._226_._peg_._1985 or 1590_._226_._peg_._3154
Subsystem: Carotenoid biosynthesis

1. (Z)-phenylacetaldehyde-oxime hydro-lyase, EC 4.99.1.7
   (Z)-Phenylacetaldehyde oxime ⇌ H2O + Benzyl cyanide  (cytosol)
   Genes: 1590_._226_._peg_._493
Subsystem: Cyanoamino acid metabolism

1. geranylgeranyl-diphosphate:isopentenyl-diphosphate transtransferase, EC 2.5.1.81
   Isopentenyldiphosphate + Geranylgeranyl diphosphate → PPi + H+ + pendp  (cytosol)
   Genes: (1590_._226_._peg_._2569 or 1590_._226_._peg_._94) or 1590_._226_._peg_._2568
Subsystem: ophiobolin F biosynthesis

1. Trichloroethanol:NAD+ oxidoreductase, EC 1.1.1.1
   NADH + H+ + Chloral hydrate ⇌ H2O + NAD + Trichloroethanol  (cytosol)
   Genes: 1590_._226_._peg_._1432 or 1590_._226_._peg_._1600 or 1590_._226_._peg_._2526 or 1590_._226_._peg_._2695 or 1590_._226_._peg_._2696 or 1590_._226_._peg_._3482
Subsystem: Metabolism of xenobiotics by cytochrome P450

1. CMP-N-acetylneuraminate:alpha-N-acetylneuraminyl-2,3-beta-D-galactoside alpha-2,8-N-acetylneuraminyltransferase, EC 2.4.99.8
   CMP-N-acetylneuraminate + GM3 ⇌ CMP + H+ + GD3  (cytosol)
   Genes: 1590_._226_._peg_._1537
2. D-Galactosyl-N-acetyl-D-galactosaminyl-(N-acetylneuraminyl)-D- galactosyl-D-glucosylceramide galactohydrolase, EC 3.2.1.23
   H2O + GM1 ⇌ Galactose + GM2  (cytosol)
   Genes: 1590_._226_._peg_._3302
Subsystem: Glycosphingolipid biosynthesis - ganglio series

1. 4-Carboxymuconolactone carboxy-lyase, EC 4.1.1.44
   H+ + 4-Carboxymuconolactone → CO2 + 3-oxoadipate-enol-lactone  (cytosol)
   Genes: 1590_._226_._peg_._3127 or 1590_._226_._peg_._3462 or 1590_._226_._peg_._3463
2. 4-hydroxybenzoate,NADPH:oxygen oxidoreductase (1-hydroxylating, decarboxylating), EC 1.14.13.64
   H2O + NADP + CO2 + Quinol → NADPH + O2 + 2 H+ + 4-Hydroxybenzoate  (cytosol)
Subsystem: Benzoate degradation

1. S-methylmethionine homocysteine transmethylase, EC 2.1.1.10
   Homocysteine + S-Methyl-L-methionine ⇌ 2 L-Methionine + H+  (cytosol)
   Genes: 1590_._226_._peg_._645
Subsystem: L-methionine salvage from L-homocysteine

1. 2-Isopentenyl-diphosphate:ATP delta2-isopentenyltransferase, EC 2.5.1.-, 2.5.1.112
   ATP + DMAPP ⇌ PPi + H+ + Isopentenyl-ATP  (cytosol)
   Genes: 1590_._226_._peg_._3046
2. 2-Isopentenyl-diphosphate:ADP delta2-isopentenyltransferase, EC 2.5.1.-, 2.5.1.112
   ADP + DMAPP ⇌ PPi + H+ + Isopentenyl-ADP  (cytosol)
   Genes: 1590_._226_._peg_._3046
Subsystem: Zeatin biosynthesis

1. rxn04658, EC 1.2.1.-
   NADPH + H+ + N2-Acetyl-L-aminoadipyl-delta-phosphate → NADP + Phosphate + N2-Acetyl-L-aminoadipate semialdehyde  (cytosol)
   Genes: 1590_._226_._peg_._189
Subsystem: L-lysine biosynthesis V

1. (2E,6E)-farnesyl-diphosphate lyase [(3E,6E)-alpha-farnesene-forming], EC 4.2.3.46
   Farnesyldiphosphate ⇌ PPi + H+ + alpha-Farnesene  (cytosol)
   Genes: 1590_._226_._peg_._2172
Subsystem: Sesquiterpenoid and triterpenoid biosynthesis

1. 5-fluorouridine monophosphate:diphosphate phospho-alpha-D-ribosyl-transferase, EC 2.4.2.10
   PRPP + 5-FU ⇌ PPi + 5-Fluorouridine monophosphate  (cytosol)
   Genes: 1590_._226_._peg_._320
2. 5'-deoxy-5-fluorocytidine aminohydrolase, EC 3.5.4.5
   H2O + H+ + 5'-Deoxy-5-fluorocytidine ⇌ NH3 + Doxifluridine  (cytosol)
   Genes: 1590_._226_._peg_._1534
Subsystem: Drug metabolism - other enzymes

1. AMID5, EC 3.5.1.4
   H2O + Acrylamide → NH3 + Acrylate  (cytosol)
   Genes: 1590_._226_._peg_._3584
Subsystem: Styrene degradation

1. methyloxaloacetate carboxy-lyase (2-oxobutanoate-forming), EC 4.1.1.3
   CO2 + 2-Oxobutyrate ⇌ H+ + Methyloxaloacetate  (cytosol)
   Genes: 1590_._226_._peg_._1077
Subsystem: C5-Branched dibasic acid metabolism

1. 4-Hydroxyphenylpyruvate:oxygen oxidoreductase (decarboxylating), EC 1.2.3.13
   O2 + 2 p-hydroxyphenylpyruvate ⇌ 2 CO2 + 2 4-Hydroxyphenylacetate  (cytosol)
   Genes: 1590_._226_._peg_._1745 or 1590_._226_._peg_._1748 or 1590_._226_._peg_._239 or 1590_._226_._peg_._3405 or 1590_._226_._peg_._3408
2. 3,4-Dihydroxyphenylethyleneglycol:NAD+ oxidoreductase, EC 1.1.1.1
   NAD + 3,4-Dihydroxyphenylethyleneglycol ⇌ NADH + H+ + 3,4-Dihydroxymandelaldehyde  (cytosol)
   Genes: 1590_._226_._peg_._1432 or 1590_._226_._peg_._1600 or 1590_._226_._peg_._2526 or 1590_._226_._peg_._2695 or 1590_._226_._peg_._2696 or 1590_._226_._peg_._3482
Subsystem: Tyrosine metabolism

1. ATP:Sedoheptulose 7-phosphate 1-phosphotransferase, EC 2.7.1.11
   ATP + Sedoheptulose7-phosphate ⇌ ADP + H+ + Sedoheptulose 1,7-bisphosphate  (cytosol)
   Genes: 1590_._226_._peg_._2062 or (1590_._226_._peg_._2609 or 1590_._226_._peg_._843)
Subsystem: sedoheptulose bisphosphate bypass

1. D-glucose-6-phosphate:NADP+ 1-oxidoreductase, EC 1.1.1.363, 1.1.1.49
   NADP + D-glucose-6-phosphate ⇌ NADPH + H+ + 6-phospho-D-glucono-1-5-lactone  (cytosol)
   Genes: 1590_._226_._peg_._285
Subsystem: pentose phosphate pathway (oxidative branch) I

1. D-Arabinonate hydro-lyase, EC 4.2.1.5
   D-Arabinonate ⇌ H2O + 2-Dehydro-3-deoxy-D-xylonate  (cytosol)
   Genes: 1590_._226_._peg_._2980
Subsystem: superpathway of pentose and pentitol degradation

1. UDP-N-acetyl-D-glucosamine:undecaprenyl-phosphate N-acetyl-D-glucosamine phosphotransferase, EC 2.7.8.33
   UDP-N-acetylglucosamine + Undecaprenylphosphate → UMP + Undecaprenyl diphospho N-acetyl-glucosamine  (cytosol)
Subsystem: enterobacterial common antigen biosynthesis

1. (S)-3-methyl-2-oxopentanoate:NAD+ 2-oxidoreductase (CoA-methylbutanoylating), EC 1.2.1.-, 1.2.1.25
   NAD + CoA + 3MOP → NADH + CO2 + 2-Methylbutyryl-CoA  (cytosol)
Subsystem: L-isoleucine degradation I

1. Squalene synthase, EC 2.5.1.21
   NADP + 2 PPi + H+ + Supraene → NADPH + 2 Farnesyldiphosphate  (cytosol)
Subsystem: superpathway of ergosterol biosynthesis I

1. 4-methyl-2-oxopentanoate:NAD+ oxidoreductase (CoA-mehtylpropanoylating), EC 1.2.1.25
   NAD + CoA + 4MOP → NADH + CO2 + Isovaleryl-CoA  (cytosol)
Subsystem: L-leucine degradation I